De Novo Triacylglycerol Biosynthesis TG(20:1(11Z)/22:2(13Z,16Z)/24:1(15Z)) (SMP0022853, PW023728)

Organism: Homo sapiens
Category: Metabolic

Summary:
A triglyceride (TG, triacylglycerol, TAG, or triacylglyceride) is an ester derived from glycerol and three fatty acids. Triglycerides are the main constituents of body fat in humans and other animals, as well as vegetable fat. They are also present in the blood to enable the bidirectional transference of adipose fat and blood glucose from the liver, and are a major component of human skin oils. (Wikipedia) De novo biosynthesis of triglycerides is also known as the phosphatidic acid pathway, and it is mainly associated with the liver and adipose tissue. All membrane-localized enzymes are coloured dark green in the image. First, dihydroxyacetone phosphate (or glycerone phosphate) from glycolysis is used by the cytosolic enzyme glycerol-3-phosphate dehydrogenase [NAD(+)] to synthesize sn-glycerol 3-phosphate. Second, the mitochondrial outer membrane enzyme glycerol-3-phosphate acyltransferase esterifies an acyl-group to the sn-1 position of sn-glycerol 3-phosphate to form 1-acyl-sn-glycerol 3-phosphate (lysophosphatidic acid or LPA). The next three steps are localized to the endoplasmic reticulum membrane. The enzyme 1-acyl-sn-glycerol-3-phosphate acyltransferase converts LPA into phosphatidic acid (1,2-diacyl-sn-glycerol 3-phosphate) by esterifying an acyl-group to the sn-2 position of the glycerol backbone. Next, magnesium-dependent phosphatidate phosphatase catalyzes the conversion of phosphatidic acid into diacylglycerol. Last, the enzyme diacylglycerol O-acyltransferase synthesizes triacylglycerol from diacylglycerol and a fatty acyl-CoA.

Proteins:
Glycerol-3-phosphate acyltransferase 1, mitochondrial (GPAM, Q9HCL2); Glycerol-3-phosphate dehydrogenase [NAD(+)], cytoplasmic (GPD1, P21695); 1-acyl-sn-glycerol-3-phosphate acyltransferase alpha (AGPAT1, Q99943); Diacylglycerol O-acyltransferase 1 (DGAT1, O75907); Phosphatidate phosphatase LPIN1 (LPIN1, Q14693)

Metabolites:
Coenzyme A; DG(20:1(11Z)/22:2(13Z,16Z)/0:0); Dihydroxyacetone phosphate; Docosadienoyl-CoA; Glycerol 3-phosphate; Gondoyl-CoA; Hydrogen Ion; LPA(20:1(11Z)/0:0); NAD; NADH; Nervonoyl-CoA; PA(20:1(11Z)/22:2(13Z,16Z)); Phosphate; TG(20:1(11Z)/22:2(13Z,16Z)/24:1(15Z)); Water

Steps:
1. NADH + Dihydroxyacetone phosphate + Hydrogen Ion => NAD + Glycerol 3-phosphate; enzyme: Glycerol-3-phosphate dehydrogenase [NAD(+)], cytoplasmic (GPD1)
2. Gondoyl-CoA + Glycerol 3-phosphate => Coenzyme A + LPA(20:1(11Z)/0:0); enzyme: Glycerol-3-phosphate acyltransferase 1, mitochondrial (GPAM)
3. LPA(20:1(11Z)/0:0) + Docosadienoyl-CoA => Coenzyme A + PA(20:1(11Z)/22:2(13Z,16Z)); enzyme: 1-acyl-sn-glycerol-3-phosphate acyltransferase alpha (AGPAT1)
4. PA(20:1(11Z)/22:2(13Z,16Z)) + Water => DG(20:1(11Z)/22:2(13Z,16Z)/0:0) + Phosphate; enzyme: Phosphatidate phosphatase LPIN1 (LPIN1)
5. Nervonoyl-CoA + DG(20:1(11Z)/22:2(13Z,16Z)/0:0) => Coenzyme A + TG(20:1(11Z)/22:2(13Z,16Z)/24:1(15Z)); enzyme: Diacylglycerol O-acyltransferase 1 (DGAT1)

Linked pathways:
Glycolysis via Dihydroxyacetone phosphate

References:
PMID 18238778, PMID 21873652, PMID 16214399, PMID 8944226, PMID 24549054, PMID 7772607, PMID 14702039, PMID 17974005